One subsystem of KBase model GCF_000283575.1, a genome-scale metabolic model of Oscillibacter valericigenes Sjm18-20: 8 reactions and 5 genes.
The model file names no subsystems; reactions are grouped by the subsystem or pathway that their identifiers have in BiGG, VMH, KEGG or MetaCyc, so a group may be only a fragment of its pathway.

reaction | equation | compartment | EC | gene rule | PMID
(2S,3S)-3-hydroxy-2-methylbutanoyl-CoA:NAD+ oxidoreductase | NAD + 2-methyl-3-hydroxy-butyryl-CoA <-> NADH + H+ + 2-Methylacetoacetyl-CoA | cytosol | 1.1.1.178, 1.1.1.35 | OBV_RS11195 | -
acetyl-CoA:propanoyl-CoA 2-C-acetyltransferase | Acetyl-CoA + Propionyl-CoA <-> CoA + 2-Methylacetoacetyl-CoA | cytosol | 2.3.1.16, 2.3.1.9 | OBV_RS18715 and OBV_RS01335 and OBV_RS11200 | -
L-Isoleucine:2-oxoglutarate aminotransferase | 2-Oxoglutarate + L-Isoleucine <-> L-Glutamate + 3MOP | cytosol | 2.6.1.42 | OBV_RS17505 | -
L-Valine:2-oxoglutarate aminotransferase | 2-Oxoglutarate + L-Valine <-> L-Glutamate + 3-Methyl-2-oxobutanoate | cytosol | 2.6.1.42, 2.6.1.6 | OBV_RS17505 | -
L-Leucine:2-oxoglutarate aminotransferase | 2-Oxoglutarate + L-Leucine <-> L-Glutamate + 4MOP | cytosol | 2.6.1.42, 2.6.1.6, 2.6.1.67 | OBV_RS17505 | -
(S)-3-Hydroxy-3-methylglutaryl-CoA hydro-lyase (trans-3-methylglutaconyl-CoA-forming) | HMG-CoA -> H2O + 3-Methylglutaconyl-CoA | cytosol | 4.2.1.18 | - | -
3-Methylcrotonoyl-CoA:carbon-dioxide ligase (ADP-forming) | ADP + Phosphate + H+ + 3-Methylglutaconyl-CoA -> ATP + H2CO3 + Dimethylacryloyl-CoA | cytosol | 6.4.1.4 | - | -
(2S,3S)-3-Hydroxy-2-methylbutanoyl-CoA hydro-liase | 2-methyl-3-hydroxy-butyryl-CoA -> H2O + Tiglyl-CoA | cytosol | 4.2.1.17 | - | -

Subsystem: Valine, leucine and isoleucine degradation